Vitamin B12 metabolism in Salmonella enterica subsp enterica serovar Enteritidis str CDC 2010K 1566
Subsystem of AGORA2 Salmonella enterica subsp enterica serovar Enteritidis str CDC 2010K 1566, a genome-scale metabolic model of Salmonella enterica subsp enterica serovar Enteritidis str CDC 2010K 1566, version 2.01. It holds 36 reactions and 28 genes.

- ATP + Cobinamide + proton <=> Adenosyl cobinamide + triphosphate(5-) in the cytosol. Cobinamide adenyltransferase (EC 2.5.1.17), encoded by SEEE1566_RS34080. MetaNetX MNXR81868.
- Adenosyl cobinamide + ATP => Adenosyl cobinamide phosphate + ADP + proton in the cytosol. Adenosyl cobinamide kinase (EC 2.7.1.156), encoded by SEEE1566_RS44790. MetaNetX MNXR81559.
- Adenosyl cobinamide phosphate + GTP + proton => Adenosine-GDP-cobinamide + Diphosphate in the cytosol. Adenosyl cobinamide phosphate guanyltransferase (EC 2.7.1.156), encoded by 882875.3.4476_35.peg. MetaNetX MNXR356.
- Adenosine-GDP-cobinamide + N1-(alpha-D-ribosyl)-5,6-dimethylbenzimidazole => Adenosylcobalamin + GMP + proton in the cytosol. Adenosylcobalamin 5-phosphate synthase (EC 3.1.3.73), encoded by 882875.3.4475_37.peg. MetaNetX MNXR81563.
- Adenosyl cobinamide + GTP => Adenosyl cobinamide phosphate + GDP + proton in the cytosol. Adenosyl cobinamide kinase (GTP) (EC 2.7.1.156), encoded by SEEE1566_RS44790. MetaNetX MNXR85460.
- 2 Cob(I)alamin + proton + Nicotinamide adenine dinucleotide <=> 2 Cob(II)alamin + Nicotinamide adenine dinucleotide - reduced in the cytosol. NADH cobIIalamin oxidoreductase (EC 1.16.1.4), encoded by SEEE1566_RS44965. MetaNetX MNXR84736.
- S-Adenosyl-L-methionine + cobalt-precorrin 3 => S-Adenosyl-L-homocysteine + cobalt-precorrin 4 in the cytosol. precorrin-3B C17-methyltransferase (EC 2.1.1.131), encoded by 882875.3.4485_9.peg or 882875.3.4486_9.peg. MetaNetX MNXR68567.
- S-Adenosyl-L-methionine + Precorrin 1 <=> S-Adenosyl-L-homocysteine + dihydrosirohydrochlorin in the cytosol. S adenosyl L methionine precorrin 1 C methyltransferase, encoded by SEEE1566_RS28845. MetaNetX MNXR6043.
- S-Adenosyl-L-methionine + Uroporphyrinogen III <=> S-Adenosyl-L-homocysteine + proton + Precorrin 1 in the cytosol. S adenosyl L methionine uroporphyrinogen III C methyltransferase, encoded by SEEE1566_RS28845. MetaNetX MNXR5475.
- S-Adenosyl-L-methionine + dihydrosirohydrochlorin => S-Adenosyl-L-homocysteine + proton + Precorrin 3 A in the cytosol. precorrin-2 C20-methyltransferase (EC 2.1.1.130), encoded by 882875.3.4482.peg. MetaNetX MNXR4115.
- dihydrosirohydrochlorin + Nicotinamide adenine dinucleotide => proton + Nicotinamide adenine dinucleotide - reduced + sirohydrochlorin in the cytosol. sirohydrochlorin dehydrogenase (NAD) (EC 1.3.1.76, 2.1.1.107), encoded by 882875.3.1043_1_2.peg or 882875.3.1043_1_2.peg. MetaNetX MNXR69898.
- Co2+ + sirohydrochlorin => cobalt-precorrin 2 + proton in the cytosol. sirohydrochlorin cobaltochelatase, irreversible (EC 4.99.1.3), encoded by 882875.3.4483_3.peg. MetaNetX MNXR85382.
- Fe2+ + sirohydrochlorin => 3 proton + Siroheme in the cytosol. sirohydrochlorin ferrochelatase (EC 2.1.1.107, 1.3.1.76, 4.99.1.4), encoded by SEEE1566_RS28845 or SEEE1566_RS44825. MetaNetX MNXR69900.
- S-Adenosyl-L-methionine + cobalt-precorrin 4 => S-Adenosyl-L-homocysteine + cobalt-precorrin 5 + proton in the cytosol. precorrin-4 C11-methyltransferase (EC 2.1.1.133), no gene assigned. MetaNetX MNXR68568.
- S-Adenosyl-L-methionine + cobalt-precorrin 5 + Water => Acetaldehyde + S-Adenosyl-L-homocysteine + cobalt-precorrin 6 + proton in the cytosol. precorrin-5 C1-methyltransferase (EC 2.1.1.-), no gene assigned. MetaNetX MNXR68569.
- cobalt-precorrin 6 + proton + Nicotinamide adenine dinucleotide phosphate - reduced => cobalt-dihydro-precorrin 6 + Nicotinamide adenine dinucleotide phosphate in the cytosol. precorrin-6A reductase (EC 1.3.1.54), encoded by 882875.3.4484_15.peg. MetaNetX MNXR82030.
- 2 S-Adenosyl-L-methionine + cobalt-dihydro-precorrin 6 => 2 S-Adenosyl-L-homocysteine + Carbon dioxide + cobalt-precorrin 8 + proton in the cytosol. precorrin-6Y C5,15-methyltransferase (decarboxylating) (EC 2.1.1.132), encoded by 882875.3.4489_21.peg. MetaNetX MNXR71639.
- cobalt-precorrin 8 <=> Cobyrinate in the cytosol. precorrin-8X methylmutase (EC 5.4.1.2), encoded by 882875.3.4491_24.peg. MetaNetX MNXR82041.
- 2 ATP + Cobyrinate + 2 L-glutamine + Water => 2 ADP + Cob(II)yrinate a,c diamide + 2 L-glutamate + proton + Diphosphate in the cytosol. Cob(II)yrinate a,c-diamide synthase (glutamine-hydrolysing) (EC 6.3.1.-), encoded by 882875.3.4493_27.peg. MetaNetX MNXR82083.
- 2 Cob(II)yrinate a,c diamide + Nicotinamide adenine dinucleotide - reduced => 2 Cob(I)yrinate a,c diamide + proton + Nicotinamide adenine dinucleotide in the cytosol. cob(II)yrinic acid a,c-diamide reductase (EC 1.16.8.1), no gene assigned. MetaNetX MNXR71302.
- ATP + Cob(I)yrinate a,c diamide + proton => Adenosyl cobyrinate diamide + triphosphate(5-) in the cytosol. cob(I)yrinic acid a,c-diamide adenosyltransferase (EC 2.5.1.17), encoded by 882875.3.2153_31.peg or 882875.3.4508_31.peg. MetaNetX MNXR82082.
- Adenosyl cobyrinate diamide + 4 ATP + 4 L-glutamine + 4 Water => adenosyl-cobyric acid + 4 ADP + 4 L-glutamate + 4 proton + 4 hydrogenphosphate in the cytosol. adenosylcobyric acid synthase (glutamine-hydrolysing) (EC 6.3.5.10), encoded by 882875.3.4477.peg. MetaNetX MNXR81554.
- adenosyl-cobyric acid + 1-Aminopropan-2-ol + ATP => Adenosyl cobinamide + ADP + proton + hydrogenphosphate in the cytosol. adenosylcobinamide-phosphate synthase (EC 6.3.1.10), encoded by 882875.3.4349.peg or 882875.3.4476_35.peg. MetaNetX MNXR81553.
- adenosyl-cobyric acid + D-1-Aminopropan-2-ol O-phosphate + ATP => Adenosyl cobinamide phosphate + ADP + proton + hydrogenphosphate in the cytosol. adenosylcobinamide-phosphate synthase (EC 6.3.1.10), encoded by 882875.3.4492_33.peg. MetaNetX MNXR469.
- S-Adenosyl-L-methionine + Cobalt-precorrin-5b => S-Adenosyl-L-homocysteine + cobalt-precorrin 6 in the cytosol. Precorrin-5 C1-methyltransferase, step 2, encoded by 882875.3.4490_13.peg. MetaNetX MNXR71638.
- 2 S-Adenosyl-L-methionine + Coproporphyrinogen III => 2 Carbon dioxide + 2 5-Deoxyadenosine + 2 L-methionine + Protoporphyrinogen IX in the cytosol. Oxygen Independent coproporphyrinogen-III oxidase (EC 1.3.99.22), encoded by SEEE1566_RS25810. MetaNetX MNXR1273.
- 3 Fumarate + Protoporphyrinogen IX => Protoporphyrin + 3 Succinate in the cytosol. protoporphyrinogen oxidase (anaerobic) (EC 1.3.3.4), encoded by SEEE1566_RS24690. MetaNetX MNXR69778.
- ATP + L-threonine => ADP + proton + L-Threonine O-3-phosphate in the cytosol. L threonine kinase (EC 2.7.1.177), no gene assigned. MetaNetX MNXR27465.
- proton + L-Threonine O-3-phosphate => D-1-Aminopropan-2-ol O-phosphate + Carbon dioxide in the cytosol. threonine-phosphate decarboxylase (EC 4.1.1.81), encoded by 882875.3.1457.peg. MetaNetX MNXR5061.
- S-Adenosyl-L-methionine + Precorrin 3B => S-Adenosyl-L-homocysteine + 3 proton + Precorrin 4 in the cytosol. precorrin-3B C17-methyltransferase (EC 2.1.1.131), encoded by 882875.3.4485_9.peg or 882875.3.4486_9.peg. MetaNetX MNXR4114.
- S-Adenosyl-L-methionine + Precorrin 4 => S-Adenosyl-L-homocysteine + proton + Precorrin 5 in the cytosol. precorrin-4 C11-methyltransferase (EC 2.1.1.133), encoded by 882875.3.4487.peg. MetaNetX MNXR4113.
- proton + Nicotinamide adenine dinucleotide phosphate - reduced + Precorrin 6A => Nicotinamide adenine dinucleotide phosphate + Precorrin 6B in the cytosol. precorrin-6A reductase (EC 1.3.1.54), encoded by 882875.3.4484_15.peg. MetaNetX MNXR83575.
- 2 S-Adenosyl-L-methionine + Precorrin 6B => 2 S-Adenosyl-L-homocysteine + Carbon dioxide + 2 proton + Precorrin 8 in the cytosol. precorrin-6Y C5,15-methyltransferase (decarboxylating) (EC 2.1.1.132), encoded by 882875.3.4488_17.peg. MetaNetX MNXR82040.
- proton + Precorrin 8 => Hydrogenobyrinate in the cytosol. precorrin-8X methylmutase (EC 5.4.1.2), encoded by 882875.3.4491_24.peg. MetaNetX MNXR83577.
- 2 ATP + 2 L-glutamine + Water + Hydrogenobyrinate => 2 ADP + 2 L-glutamate + proton + Hydrogenobyrinate a,c diamide + Diphosphate in the cytosol. Hydrogenobyrinate  <=> Hydrogenobyrinate a,c diamide (EC 6.3.5.9, 6.3.5.11), encoded by 882875.3.4493_27.peg. MetaNetX MNXR69835.
- N1-(5-Phospho-alpha-D-ribosyl)-5,6-dimethylbenzimidazole + Water => hydrogenphosphate + N1-(alpha-D-ribosyl)-5,6-dimethylbenzimidazole in the cytosol. alpha-ribazole 5-phosphate phosphatase (EC 3.1.3.-), encoded by SEEE1566_RS30785. MetaNetX MNXR4671.